Pantothenate and CoA biosynthesis - Klebsiella pneumoniae subsp. pneumoniae KPNIH32
KEGG pathway kpg00770
Organism: Klebsiella pneumoniae subsp. pneumoniae KPNIH32 (Prokaryotes > Bacteria > Enterobacteria > Klebsiella)
Projected from a reference pathway through KEGG orthologs, so not all of it need apply to this organism.
Class: Metabolism > Metabolism of cofactors and vitamins

Pantothenate biosynthesis, valine/L-aspartate => pantothenate (module M00119, complete in this genome):
1. L-Valine <=> 3-Methyl-2-oxobutanoic acid. L-Valine + 2-Oxoglutarate <=> 3-Methyl-2-oxobutanoic acid + L-Glutamate (R01214, EC 2.6.1.42). Catalysed by branched-chain amino acid aminotransferase: KPNIH32_00635.
2. 3-Methyl-2-oxobutanoic acid => 2-Dehydropantoate. 5,10-Methylenetetrahydrofolate + 3-Methyl-2-oxobutanoic acid + H2O <=> Tetrahydrofolate + 2-Dehydropantoate (R01226, EC 2.1.2.11). Catalysed by 3-methyl-2-oxobutanoate hydroxymethyltransferase: panB (KPNIH32_04590).
3. 2-Dehydropantoate <=> (R)-Pantoate. (R)-Pantoate + NADP+ <=> 2-Dehydropantoate + NADPH + H+ (R02472, EC 1.1.1.169). Catalysed by 2-dehydropantoate 2-reductase: KPNIH32_05875, KPNIH32_12135.
4. New starting compound: L-Aspartate => beta-Alanine. L-Aspartate <=> beta-Alanine + CO2 (R00489, EC 4.1.1.11). Catalysed by aspartate 1-decarboxylase: KPNIH32_04580.
5. (R)-Pantoate + beta-Alanine => Pantothenate. ATP + (R)-Pantoate + beta-Alanine <=> AMP + Diphosphate + Pantothenate (R02473, EC 6.3.2.1). Catalysed by pantoate--beta-alanine ligase: panC (KPNIH32_04585).

Coenzyme A biosynthesis, pantothenate => CoA (module M00120, complete in this genome):
1. Pantothenate => D-4'-Phosphopantothenate. ATP + Pantothenate <=> ADP + D-4'-Phosphopantothenate (R03018, EC 2.7.1.33). Catalysed by type I pantothenate kinase: KPNIH32_01075.
2. D-4'-Phosphopantothenate => (R)-4'-Phosphopantothenoyl-L-cysteine. CTP + D-4'-Phosphopantothenate + L-Cysteine <=> CMP + Diphosphate + (R)-4'-Phosphopantothenoyl-L-cysteine (R04231, EC 6.3.2.5). Catalysed by phosphopantothenoylcysteine decarboxylase / phosphopantothenate---cysteine ligase: KPNIH32_26790.
3. (R)-4'-Phosphopantothenoyl-L-cysteine => Pantetheine 4'-phosphate. (R)-4'-Phosphopantothenoyl-L-cysteine <=> Pantetheine 4'-phosphate + CO2 (R03269, EC 4.1.1.36). Catalysed by phosphopantothenoylcysteine decarboxylase / phosphopantothenate---cysteine ligase: KPNIH32_26790.
4. Pantetheine 4'-phosphate <=> Dephospho-CoA. ATP + Pantetheine 4'-phosphate <=> Diphosphate + Dephospho-CoA (R03035, EC 2.7.7.3). Catalysed by pantetheine-phosphate adenylyltransferase: coaD (KPNIH32_26765).
5. Dephospho-CoA => CoA. ATP + Dephospho-CoA <=> ADP + CoA (R00130, EC 2.7.1.24). Catalysed by dephospho-CoA kinase: coaE (KPNIH32_04380).

Further reactions:
  Pantetheine 4'-phosphate <=> Dephospho-CoA. Dephospho-CoA + H2O <=> Pantetheine 4'-phosphate + AMP (R03036, EC 3.6.1.9). Catalysed by nucleoside triphosphate diphosphatase: mazG (KPNIH32_21980).
  CoA + Apo-[acyl-carrier protein] => Acyl-carrier protein + Adenosine 3',5'-bisphosphate. CoA + Apo-[acyl-carrier protein] <=> Adenosine 3',5'-bisphosphate + Acyl-carrier protein (R01625, EC 2.7.8.7). Catalysed by holo-[acyl-carrier protein] synthase: acpS (KPNIH32_20610); enterobactin synthetase component D / holo-[acyl-carrier protein] synthase: KPNIH32_07485.
  Acyl-carrier protein => Pantetheine 4'-phosphate + Apo-[acyl-carrier protein]. Acyl-carrier protein + H2O <=> Pantetheine 4'-phosphate + Apo-[acyl-carrier protein] (R01623, EC 3.1.4.14). Catalysed by acyl carrier protein phosphodiesterase: KPNIH32_05755.
  Pyruvate => (S)-2-Acetolactate. (S)-2-Acetolactate + CO2 <=> 2 Pyruvate (R00226, EC 2.2.1.6). Catalysed by acetolactate synthase I/II/III large subunit: KPNIH32_00625, KPNIH32_04260, KPNIH32_15375, KPNIH32_21770, KPNIH32_23145, KPNIH32_27295; acetolactate synthase I/III small subunit: ilvH (KPNIH32_04265), KPNIH32_27290; acetolactate synthase II small subunit: ilvM (KPNIH32_00630).
  (S)-2-Acetolactate => (R)-2,3-Dihydroxy-3-methylbutanoate. (R)-2,3-Dihydroxy-3-methylbutanoate + NADP+ <=> (S)-2-Acetolactate + NADPH + H+ (R04439, EC 1.1.1.86). Catalysed by ketol-acid reductoisomerase: KPNIH32_00655.
  (R)-2,3-Dihydroxy-3-methylbutanoate => 3-Methyl-2-oxobutanoic acid. (R)-2,3-Dihydroxy-3-methylbutanoate <=> 3-Methyl-2-oxobutanoic acid + H2O (R04441, EC 4.2.1.9). Catalysed by dihydroxy-acid dehydratase: KPNIH32_00640.
  3-Ureidopropionate => beta-Alanine. 3-Ureidopropionate + H2O <=> beta-Alanine + CO2 + Ammonia (R00905, EC 3.5.1.6). Catalysed by beta-ureidopropionase / N-carbamoyl-L-amino-acid hydrolase: KPNIH32_09580.
  Pantetheine => Pantetheine 4'-phosphate. ATP + Pantetheine <=> ADP + Pantetheine 4'-phosphate (R02971, EC 2.7.1.33). Catalysed by type I pantothenate kinase: KPNIH32_01075.
  N-((R)-Pantothenoyl)-L-cysteine => (R)-4'-Phosphopantothenoyl-L-cysteine. ATP + N-((R)-Pantothenoyl)-L-cysteine <=> ADP + (R)-4'-Phosphopantothenoyl-L-cysteine (R04391, EC 2.7.1.33). Catalysed by type I pantothenate kinase: KPNIH32_01075.

Modules complete in this genome:
  Valine/isoleucine biosynthesis, pyruvate => valine / 2-oxobutanoate => isoleucine (M00019)
  Pantothenate biosynthesis, valine/L-aspartate => pantothenate (M00119)
  Coenzyme A biosynthesis, pantothenate => CoA (M00120)
